Biosynthesis of secondary metabolites - Mycobacterium intracellulare ATCC 13950 (part 2 of 3)
KEGG pathway mia01110
Organism: Mycobacterium intracellulare ATCC 13950 (Prokaryotes > Bacteria > Actinomycetota > Mycobacterium)
The steps and any description are KEGG's general ones. This genome's genes are matched to them by orthology.

[Trehalose biosynthesis, D-glucose-1P => trehalose (module M00565, partly present)]
Step 3: Amylose <=> Starch (R02110, EC 2.4.1.18). Catalysed by 1,4-alpha-glucan branching enzyme: OCU_16290; 1,4-alpha-glucan branching enzyme: OCU_37070.
Step 4: Starch <=> Maltodextrin. Starch + n H2O <=> (n+1) Maltodextrin (R11261, EC 3.2.1.68). Catalysed by isoamylase: OCU_30450, OCU_39370.
Step 5: Maltodextrin <=> 1-alpha-D-[(1->4)-alpha-D-Glucosyl](n-1)-alpha-D-glucopyranoside (R01824, EC 5.4.99.15). Catalysed by (1->4)-alpha-D-glucan 1-alpha-D-glucosylmutase: OCU_30460.
Step 6: 1-alpha-D-[(1->4)-alpha-D-Glucosyl](n-1)-alpha-D-glucopyranoside <=> alpha,alpha-Trehalose. 1-alpha-D-[(1->4)-alpha-D-Glucosyl](n-1)-alpha-D-glucopyranoside + H2O <=> alpha,alpha-Trehalose + Maltodextrin (R11256, EC 3.2.1.141). Catalysed by maltooligosyltrehalose trehalohydrolase: OCU_30470.

[Ornithine-ammonia cycle (module M00978, partly present)]
Step 1: Ammonia <=> L-Glutamine. ATP + L-Glutamate + Ammonia <=> ADP + Orthophosphate + L-Glutamine (R00253, EC 6.3.1.2). Catalysed by glutamine synthetase: OCU_22300, OCU_22370, OCU_26450, OCU_35520.
Step 2: L-Glutamine <=> Carbamoyl phosphate. 2 ATP + L-Glutamine + HCO3- + H2O <=> 2 ADP + Orthophosphate + L-Glutamate + Carbamoyl phosphate (R00575, EC 6.3.5.5). Catalysed by carbamoyl-phosphate synthase large subunit: OCU_32260; carbamoyl-phosphate synthase small subunit: OCU_32270.
Step 3: Carbamoyl phosphate <=> L-Citrulline. Carbamoyl phosphate + L-Ornithine <=> Orthophosphate + L-Citrulline (R01398, EC 2.1.3.3). Catalysed by ornithine carbamoyltransferase: OCU_29420.
Step 4: L-Citrulline <=> N-(L-Arginino)succinate. ATP + L-Citrulline + L-Aspartate <=> AMP + Diphosphate + N-(L-Arginino)succinate (R01954, EC 6.3.4.5). Catalysed by argininosuccinate synthase: OCU_29400.
Step 5: N-(L-Arginino)succinate <=> L-Arginine. N-(L-Arginino)succinate <=> Fumarate + L-Arginine (R01086, EC 4.3.2.1). Catalysed by argininosuccinate lyase: OCU_29390.
Step 6: L-Arginine <=> CO2 + Ammonia. Reaction R13308. No gene is listed for this step.

[Phenylalanine biosynthesis, chorismate => phenylpyruvate => phenylalanine (module M00024, partly present)]
Step 1: Chorismate <=> Prephenate (R01715, EC 5.4.99.5). Catalysed by chorismate mutase: OCU_09410.
Step 2: Prephenate <=> Phenylpyruvate. Prephenate <=> Phenylpyruvate + H2O + CO2 (R01373, EC 4.2.1.51). Catalysed by prephenate dehydratase: OCU_01990.
Step 3: Phenylpyruvate <=> L-Phenylalanine. L-Phenylalanine + 2-Oxoglutarate <=> Phenylpyruvate + L-Glutamate (R00694, EC 2.6.1.9). Catalysed by histidinol-phosphate aminotransferase: OCU_02600, OCU_22130, OCU_30190, OCU_42880.

[Further reactions]
- Obtusifoliol <=> 4alpha-Methyl-5alpha-ergosta-8,14,24(28)-trien-3beta-ol. Obtusifoliol + 3 [Reduced NADPH---hemoprotein reductase] + 3 Oxygen <=> 4alpha-Methyl-5alpha-ergosta-8,14,24(28)-trien-3beta-ol + Formate + 3 [Oxidized NADPH---hemoprotein reductase] + 4 H2O (R05731, EC 1.14.14.154). Catalysed by sterol 14alpha-demethylase: OCU_06050.
- Lanosterol <=> 4,4-Dimethyl-5alpha-cholesta-8,14,24-trien-3beta-ol. Lanosterol + 3 [Reduced NADPH---hemoprotein reductase] + 3 Oxygen <=> 4,4-Dimethyl-5alpha-cholesta-8,14,24-trien-3beta-ol + Formate + 3 [Oxidized NADPH---hemoprotein reductase] + 4 H2O (R05640, EC 1.14.14.154). Catalysed by sterol 14alpha-demethylase: OCU_06050.
- OPC8-CoA <=> trans-2-Enoyl-OPC8-CoA. OPC8-CoA + FAD <=> trans-2-Enoyl-OPC8-CoA + FADH2 (R07888, EC 1.3.3.6). Catalysed by acyl-CoA oxidase: OCU_20510.
- 3-Oxo-OPC8-CoA <=> OPC6-CoA. OPC6-CoA + Acetyl-CoA <=> CoA + 3-Oxo-OPC8-CoA (R07891, EC 2.3.1.16). Catalysed by acetyl-CoA acyltransferase: OCU_07250, OCU_07750, OCU_11800, OCU_21080, OCU_35140, OCU_40400.
- OPC6-CoA <=> trans-2-Enoyl-OPC6-CoA. OPC6-CoA + FAD <=> trans-2-Enoyl-OPC6-CoA + FADH2 (R07892, EC 1.3.3.6). Catalysed by acyl-CoA oxidase: OCU_20510.
- 3-Oxo-OPC6-CoA <=> OPC4-CoA. OPC4-CoA + Acetyl-CoA <=> CoA + 3-Oxo-OPC6-CoA (R07895, EC 2.3.1.16). Catalysed by acetyl-CoA acyltransferase: OCU_07250, OCU_07750, OCU_11800, OCU_21080, OCU_35140, OCU_40400.
- OPC4-CoA <=> trans-2-Enoyl-OPC4-CoA. OPC4-CoA + FAD <=> trans-2-Enoyl-OPC4-CoA + FADH2 (R07896, EC 1.3.3.6). Catalysed by acyl-CoA oxidase: OCU_20510.
- 3-Oxo-OPC4-CoA <=> (+)-7-Isojasmonic acid CoA. (+)-7-Isojasmonic acid CoA + Acetyl-CoA <=> CoA + 3-Oxo-OPC4-CoA (R07899, EC 2.3.1.16). Catalysed by acetyl-CoA acyltransferase: OCU_07250, OCU_07750, OCU_11800, OCU_21080, OCU_35140, OCU_40400.
- Acetyl-CoA <=> Acetoacetyl-CoA. 2 Acetyl-CoA <=> CoA + Acetoacetyl-CoA (R00238, EC 2.3.1.16, 2.3.1.9). Catalysed by acetyl-CoA C-acetyltransferase: OCU_05170, OCU_05290, OCU_05500, OCU_08530, OCU_09120, OCU_09470, OCU_11020, OCU_13840, OCU_14000, OCU_16270, OCU_16550, OCU_16820, OCU_26670, OCU_28230, OCU_37750, OCU_48210; acetyl-CoA acyltransferase: OCU_07250, OCU_07750, OCU_11800, OCU_21080, OCU_35140, OCU_40400.
- trans-Anhydromevalonate 5-phosphate <=> Isopentenyl phosphate. trans-Anhydromevalonate 5-phosphate <=> Isopentenyl phosphate + CO2 (R12895, EC 4.1.1.126). Catalysed by flavin prenyltransferase: OCU_39720.
- 2-Phosphoglycolate <=> Glycolate. 2-Phosphoglycolate + H2O <=> Glycolate + Orthophosphate (R01334, EC 3.1.3.18). Catalysed by phosphoglycolate phosphatase: OCU_22120.
- Glycolate + Oxygen <=> Glyoxylate + Hydrogen peroxide (R00475, EC 1.1.3.15). Catalysed by glycolate dehydrogenase FAD-linked subunit: OCU_15530, OCU_21570.
- Hydrogen peroxide <=> Oxygen. 2 Hydrogen peroxide <=> Oxygen + 2 H2O (R00009, EC 1.11.1.6). Catalysed by catalase: OCU_33500, OCU_39110.
- Glycine <=> L-Serine. 5,10-Methylenetetrahydrofolate + Glycine + H2O <=> Tetrahydrofolate + L-Serine (R00945, EC 2.1.2.1). Catalysed by glycine hydroxymethyltransferase: OCU_11190.
- Glycine <=> Ammonia. Glycine + Tetrahydrofolate + NAD+ <=> 5,10-Methylenetetrahydrofolate + Ammonia + CO2 + NADH + H+ (R01221, EC 1.4.1.27). Catalysed by glycine cleavage system P protein (glycine dehydrogenase): OCU_27030; dihydrolipoyl dehydrogenase: OCU_45540; glycine cleavage system T protein (aminomethyltransferase): OCU_22490; glycine cleavage system H protein: OCU_27080.
- 4-Hydroxy-3-polyprenylbenzoate <=> 2-Polyprenylphenol. 2-Polyprenylphenol + CO2 <=> 4-Hydroxy-3-polyprenylbenzoate (R04985, EC 4.1.1.98). Catalysed by flavin prenyltransferase: OCU_39720.
- 2-Methoxy-6-all-trans-polyprenyl-1,4-benzoquinol <=> 5-Methoxy-2-methyl-3-(all-trans-polyprenyl)benzene-1,4-diol. S-Adenosyl-L-methionine + 2-Methoxy-6-all-trans-polyprenyl-1,4-benzoquinol <=> S-Adenosyl-L-homocysteine + 5-Methoxy-2-methyl-3-(all-trans-polyprenyl)benzene-1,4-diol (R09737, EC 2.1.1.201). Catalysed by demethylmenaquinone methyltransferase / 2-methoxy-6-polyprenyl-1,4-benzoquinol methylase: OCU_44420.
- D-Fructose 6-phosphate <=> D-Mannose 6-phosphate. D-Mannose 6-phosphate <=> D-Fructose 6-phosphate (R00772, EC 5.3.1.8). Catalysed by mannose-6-phosphate isomerase: OCU_40680.
- D-Mannose 6-phosphate <=> D-Mannose 1-phosphate (R01818, EC 5.4.2.8). Catalysed by phosphomannomutase: OCU_40700, OCU_41430.
- D-Mannose 1-phosphate <=> GDP-mannose. GTP + D-Mannose 1-phosphate <=> Diphosphate + GDP-mannose (R00885, EC 2.7.7.13). Catalysed by mannose-1-phosphate guanylyltransferase: OCU_40780.
- L-Galactose <=> L-Galactono-1,4-lactone. L-Galactose + NAD+ <=> L-Galactono-1,4-lactone + NADH + H+ (R07675, EC 1.1.1.122). Catalysed by D-threo-aldose 1-dehydrogenase: OCU_10110.
- Anthraniloyl-CoA <=> 2-Methylquinolin-4-ol. Anthraniloyl-CoA + 2 Malonyl-CoA <=> 2-Methylquinolin-4-ol + 3 CO2 + 3 CoA (R12049, EC 2.3.1.-). Catalysed by acyl carrier protein: OCU_00260, OCU_21980, OCU_26910.
- Indoleglycerol phosphate <=> Indole. Indoleglycerol phosphate <=> Indole + D-Glyceraldehyde 3-phosphate (R02340, EC 4.2.1.20). Catalysed by tryptophan synthase alpha chain: OCU_30060; tryptophan synthase beta chain: OCU_30070.
- L-Methionine <=> S-Adenosyl-L-methionine. Orthophosphate + Diphosphate + S-Adenosyl-L-methionine <=> ATP + L-Methionine + H2O (R00177, EC 2.5.1.6). Catalysed by S-adenosylmethionine synthetase: OCU_32190.
- L-4-Hydroxyphenylglycine + L-Arginine + L-Serine <=> Nocardicin G. 5 ATP + 3 L-4-Hydroxyphenylglycine + L-Arginine + L-Serine + H2O <=> 5 AMP + 5 Diphosphate + Nocardicin G + L-4-Hydroxyphenylglycyl-L-arginine (R10880). Catalysed by MbtH protein: OCU_20110, OCU_28780.
- Fe-coproporphyrin III <=> Heme. Fe-coproporphyrin III + 2 Hydrogen peroxide <=> Heme + 2 CO2 + 4 H2O (R11522, EC 1.3.98.5). Catalysed by hydrogen peroxide-dependent heme synthase: OCU_34040.
- L-Arogenate <=> L-Phenylalanine. L-Arogenate <=> L-Phenylalanine + H2O + CO2 (R00691, EC 4.2.1.51). Catalysed by prephenate dehydratase: OCU_01990.
- Lanosterol <=> 4,4-Dimethyl-5alpha-cholesta-8,14,24-trien-3beta-ol. Lanosterol + 6 Reduced ferredoxin + 6 H+ + 3 Oxygen <=> 4,4-Dimethyl-5alpha-cholesta-8,14,24-trien-3beta-ol + Formate + 6 Oxidized ferredoxin + 4 H2O (R12323, EC 1.14.15.36). Catalysed by sterol 14alpha-demethylase: OCU_06050.
- Acyl-carrier protein + Malonyl-CoA <=> Malonyl-[acyl-carrier protein]. Malonyl-CoA + Acyl-carrier protein <=> CoA + Malonyl-[acyl-carrier protein] (R01626, EC 2.3.1.39). Catalysed by [acyl-carrier-protein] S-malonyltransferase: OCU_21990, OCU_43810.
- Links Long-chain acyl-[acyl-carrier protein] + Malonyl-[acyl-carrier protein] and Acyl-carrier protein + Long-chain 3-oxoacyl-[acyl-carrier protein]. Long-chain acyl-[acyl-carrier protein] + Malonyl-[acyl-carrier protein] <=> Long-chain 3-oxoacyl-[acyl-carrier protein] + CO2 + Acyl-carrier protein (R13258, EC 2.3.1.293). Catalysed by meromycolic acid 3-oxoacyl-[acyl-carrier protein] synthase I: OCU_21970.
- Links Very-long-chain acyl-[acyl-carrier protein] + Malonyl-[acyl-carrier protein] and Acyl-carrier protein + Very-long-chain 3-oxoacyl-[acyl-carrier protein]. Very-long-chain acyl-[acyl-carrier protein] + Malonyl-[acyl-carrier protein] <=> Very-long-chain 3-oxoacyl-[acyl-carrier protein] + CO2 + Acyl-carrier protein (R13262, EC 2.3.1.293). Catalysed by meromycolic acid 3-oxoacyl-[acyl-carrier protein] synthase I: OCU_21970.
- Ultra-long-chain mono-unsaturated acyl-[acyl-carrier protein] + Malonyl-[acyl-carrier protein] <=> Ultra-long-chain mono-unsaturated 3-oxo-fatty acyl-[acyl-carrier protein]. Ultra-long-chain mono-unsaturated acyl-[acyl-carrier protein] + Malonyl-[acyl-carrier protein] <=> Ultra-long-chain mono-unsaturated 3-oxo-fatty acyl-[acyl-carrier protein] + CO2 + Acyl-carrier protein (R13266, EC 2.3.1.293). Catalysed by meromycolic acid 3-oxoacyl-[acyl-carrier protein] synthase I: OCU_21970.
- Ultra-long-chain mono-unsaturated 3-oxo-fatty acyl-[acyl-carrier protein] <=> Ultra-long-chain mono-unsaturated (3R)-3-hydroxyacyl-[acyl-carrier protein]. Ultra-long-chain mono-unsaturated (3R)-3-hydroxyacyl-[acyl-carrier protein] + NADP+ <=> Ultra-long-chain mono-unsaturated 3-oxo-fatty acyl-[acyl-carrier protein] + NADPH + H+ (R13267, EC 1.1.1.-). Catalysed by meromycolic acid 3-oxoacyl-[acyl-carrier protein] reductase: OCU_31360.
- Ultra-long-chain mono-unsaturated (3R)-3-hydroxyacyl-[acyl-carrier protein] <=> Ultra-long-chain mono-unsaturated trans-2-enoyl-[acyl-carrier protein]. Ultra-long-chain mono-unsaturated (3R)-3-hydroxyacyl-[acyl-carrier protein] <=> Ultra-long-chain mono-unsaturated trans-2-enoyl-[acyl-carrier protein] + H2O (R13268, EC 4.2.1.-). Catalysed by meromycolic acid (3R)-3-hydroxyacyl-[acyl-carrier protein] dehydratase HadA: OCU_43970; meromycolic acid (3R)-3-hydroxyacyl-[acyl-carrier protein] dehydratase HadB: OCU_43960.
- Ultra-long-chain mono-unsaturated trans-2-enoyl-[acyl-carrier protein] <=> Ultra-long-chain mono-unsaturated acyl-[acyl-carrier protein]. Ultra-long-chain mono-unsaturated acyl-[acyl-carrier protein] + NAD+ <=> Ultra-long-chain mono-unsaturated trans-2-enoyl-[acyl-carrier protein] + NADH + H+ (R13269, EC 1.3.1.118). Catalysed by meromycolic acid enoyl-[acyl-carrier protein] reductase: OCU_31350.
- Ultra-long-chain di-unsaturated acyl-[acyl-carrier protein] + Malonyl-[acyl-carrier protein] <=> Ultra-long-chain di-unsaturated 3-oxo-fatty acyl-[acyl-carrier protein]. Ultra-long-chain di-unsaturated acyl-[acyl-carrier protein] + Malonyl-[acyl-carrier protein] <=> Ultra-long-chain di-unsaturated 3-oxo-fatty acyl-[acyl-carrier protein] + CO2 + Acyl-carrier protein (R13270, EC 2.3.1.294). Catalysed by meromycolic acid 3-oxoacyl-[acyl-carrier protein] synthase II: OCU_21960, OCU_42010.
- Ultra-long-chain di-unsaturated 3-oxo-fatty acyl-[acyl-carrier protein] <=> Ultra-long-chain di-unsaturated (3R)-3-hydroxyacyl-[acyl-carrier protein]. Ultra-long-chain di-unsaturated (3R)-3-hydroxyacyl-[acyl-carrier protein] + NADP+ <=> Ultra-long-chain di-unsaturated 3-oxo-fatty acyl-[acyl-carrier protein] + NADPH + H+ (R13271, EC 1.1.1.-). Catalysed by meromycolic acid 3-oxoacyl-[acyl-carrier protein] reductase: OCU_31360.
- Ultra-long-chain di-unsaturated (3R)-3-hydroxyacyl-[acyl-carrier protein] <=> Ultra-long-chain di-unsaturated trans-2-enoyl-[acyl-carrier protein]. Ultra-long-chain di-unsaturated (3R)-3-hydroxyacyl-[acyl-carrier protein] <=> Ultra-long-chain di-unsaturated trans-2-enoyl-[acyl-carrier protein] + H2O (R13272, EC 4.2.1.-). Catalysed by meromycolic acid (3R)-3-hydroxyacyl-[acyl-carrier protein] dehydratase HadB: OCU_43960; meromycolic acid (3R)-3-hydroxyacyl-[acyl-carrier protein] dehydratase HadC: OCU_43950; meromycolic acid (3R)-3-hydroxyacyl-[acyl-carrier protein] dehydratase HadD: OCU_45130.
- Ultra-long-chain di-unsaturated trans-2-enoyl-[acyl-carrier protein] <=> Ultra-long-chain di-unsaturated acyl-[acyl-carrier protein]. Ultra-long-chain di-unsaturated acyl-[acyl-carrier protein] + NAD+ <=> Ultra-long-chain di-unsaturated trans-2-enoyl-[acyl-carrier protein] + NADH + H+ (R13273, EC 1.3.1.118). Catalysed by meromycolic acid enoyl-[acyl-carrier protein] reductase: OCU_31350.
- Acetyl-CoA <=> Malonyl-CoA. ATP + Acetyl-CoA + HCO3- <=> ADP + Orthophosphate + Malonyl-CoA (R00742, EC 6.4.1.2). Catalysed by acetyl-CoA carboxylase biotin carboxyl carrier protein: OCU_40200; acetyl-CoA/propionyl-CoA/long-chain acyl-CoA carboxylase, biotin carboxylase, biotin carboxyl carrier protein: OCU_41130; acetyl-CoA/propionyl-CoA carboxylase carboxyl transferase subunit: OCU_21950.
- Acetaldehyde <=> Acetate. Acetaldehyde + NAD+ + H2O <=> Acetate + NADH + H+ (R00710, EC 1.2.1.3). Catalysed by aldehyde dehydrogenase (NAD+): OCU_06090, OCU_08010, OCU_08200, OCU_11780, OCU_12460, OCU_13130, OCU_13910, OCU_14740, OCU_17300, OCU_19220, OCU_33900, OCU_48610, OCU_49670, OCU_50240.
- Acetate <=> Acetyl-CoA. ATP + Acetate + CoA <=> AMP + Diphosphate + Acetyl-CoA (R00235, EC 6.2.1.1). Catalysed by acetyl-CoA synthetase: OCU_04130.
- Propanoyl-CoA + Acetyl-CoA <=> 2-Methylacetoacetyl-CoA. Propanoyl-CoA + Acetyl-CoA <=> CoA + 2-Methylacetoacetyl-CoA (R00927, EC 2.3.1.16). Catalysed by acetyl-CoA acyltransferase: OCU_07250, OCU_07750, OCU_11800, OCU_21080, OCU_35140, OCU_40400.
- cis-beta-D-Glucosyl-2-hydroxycinnamate <=> cis-2-Hydroxycinnamate. cis-beta-D-Glucosyl-2-hydroxycinnamate + H2O <=> cis-2-Hydroxycinnamate + D-Glucose (R04998, EC 3.2.1.21). Catalysed by beta-glucosidase: OCU_49060.
- Acetaldehyde <=> Acetate. Acetaldehyde + NADP+ + H2O <=> Acetate + NADPH + H+ (R00711, EC 1.2.1.-). Catalysed by aldehyde dehydrogenase: OCU_45580.
- Malonyl-CoA <=> Dodecanoyl-[acyl-carrier protein]. Malonyl-CoA + Acetyl-CoA <=> Dodecanoyl-[acyl-carrier protein] (R11671). Catalysed by 3-oxoacyl-[acyl-carrier protein] reductase: OCU_05150, OCU_07590, OCU_13220, OCU_13330, OCU_13760, OCU_15360, OCU_16540, OCU_16720, OCU_19000, OCU_19360, OCU_19370, OCU_28500, OCU_40290, OCU_48220, OCU_50740, OCU_50870; [acyl-carrier-protein] S-malonyltransferase: OCU_21990, OCU_43810.
- Pyruvate <=> Phosphoenolpyruvate. ATP + Pyruvate <=> ADP + Phosphoenolpyruvate (R00200, EC 2.7.1.40). Catalysed by pyruvate kinase: OCU_30030.
- Pyruvate <=> Acetyl-CoA. Pyruvate + CoA + NAD+ <=> Acetyl-CoA + CO2 + NADH + H+ (R00209, EC 1.2.1.104). Catalysed by pyruvate dehydrogenase E1 component: OCU_22010; dihydrolipoyl dehydrogenase: OCU_45540; pyruvate dehydrogenase E2 component (dihydrolipoyllysine-residue acetyltransferase): OCU_22430.
- Pyruvate <=> Acetyl-CoA. 2 Reduced ferredoxin + Acetyl-CoA + CO2 + 2 H+ <=> 2 Oxidized ferredoxin + Pyruvate + CoA (R01196, EC 1.2.7.11). Catalysed by 2-oxoglutarate/2-oxoacid ferredoxin oxidoreductase subunit alpha: OCU_17980; 2-oxoglutarate/2-oxoacid ferredoxin oxidoreductase subunit beta: OCU_17990.
- Oxaloacetate <=> Phosphoenolpyruvate. GTP + Oxaloacetate <=> GDP + Phosphoenolpyruvate + CO2 (R00431, EC 4.1.1.32). Catalysed by phosphoenolpyruvate carboxykinase (GTP): OCU_48820.
- Oxaloacetate <=> Phosphoenolpyruvate. ITP + Oxaloacetate <=> IDP + Phosphoenolpyruvate + CO2 (R00726, EC 4.1.1.32). Catalysed by phosphoenolpyruvate carboxykinase (GTP): OCU_48820.
- 4-Coumarate <=> 4-Hydroxystyrene. 4-Coumarate <=> 4-Hydroxystyrene + CO2 (R02952, EC 4.1.1.102). Catalysed by flavin prenyltransferase: OCU_39720.
- Sinapyl alcohol <=> Syringyl lignin (R03919, EC 1.11.1.21). Catalysed by catalase-peroxidase: OCU_25660.
- Dopamine <=> 3,4-Dihydroxyphenylacetaldehyde. Dopamine + H2O + Oxygen <=> 3,4-Dihydroxyphenylacetaldehyde + Ammonia + Hydrogen peroxide (R04300, EC 1.4.3.4). Catalysed by monoamine oxidase: OCU_11590, OCU_39050.
- L-Tyrosine <=> 3-(4-Hydroxyphenyl)pyruvate. L-Tyrosine + 2-Oxoglutarate <=> 3-(4-Hydroxyphenyl)pyruvate + L-Glutamate (R00734, EC 2.6.1.9). Catalysed by histidinol-phosphate aminotransferase: OCU_02600, OCU_22130, OCU_30190, OCU_42880.
- Coniferyl alcohol <=> Guaiacyl lignin (R02596, EC 1.11.1.21). Catalysed by catalase-peroxidase: OCU_25660.
- 4-Coumaryl alcohol <=> p-Hydroxyphenyl lignin (R04007, EC 1.11.1.21). Catalysed by catalase-peroxidase: OCU_25660.
- Isopentenyl diphosphate + Geranyl diphosphate <=> 2-cis,6-trans-Farnesyl diphosphate. Geranyl diphosphate + Isopentenyl diphosphate <=> 2-cis,6-trans-Farnesyl diphosphate + Diphosphate (R08528, EC 2.5.1.68). Catalysed by short-chain Z-isoprenyl diphosphate synthase: OCU_11160.
- 2-cis,6-trans-Farnesyl diphosphate <=> trans,octacis-Decaprenyl diphosphate. 2-cis,6-trans-Farnesyl diphosphate + 7 Isopentenyl diphosphate <=> trans,octacis-Decaprenyl diphosphate + 7 Diphosphate (R09244, EC 2.5.1.86). Catalysed by trans,polycis-decaprenyl diphosphate synthase: OCU_20280.
- Dimethylallyl diphosphate <=> tRNA containing 6-isopentenyladenosine. Dimethylallyl diphosphate + tRNA adenine <=> Diphosphate + tRNA containing 6-isopentenyladenosine (R01122, EC 2.5.1.75). Catalysed by tRNA dimethylallyltransferase: OCU_34520.
- Dimethylallyl diphosphate <=> 1-Hydroxy-2-methyl-2-butenyl 4-diphosphate. Dimethylallyl diphosphate + 2 Oxidized ferredoxin + H2O <=> 1-Hydroxy-2-methyl-2-butenyl 4-diphosphate + 2 Reduced ferredoxin + 2 H+ (R08210, EC 1.17.7.4). Catalysed by 4-hydroxy-3-methylbut-2-en-1-yl diphosphate reductase: OCU_11360.
- Menaquinone <=> Menaquinol. Menaquinone + H+ + NADH <=> Menaquinol + NAD+ (R02964, EC 1.6.5.2). Catalysed by NAD(P)H dehydrogenase (quinone): OCU_36720.
- 2,3-Dihydroxybenzoate <=> Enterochelin. 6 ATP + 3 2,3-Dihydroxybenzoate + 3 L-Serine <=> Enterochelin + 6 AMP + 6 Diphosphate (R07644, EC 6.3.2.14). Catalysed by enterobactin synthetase component D / holo-[acyl-carrier protein] synthase: OCU_35160.
- Isochorismate <=> Salicylate. Isochorismate <=> Salicylate + Pyruvate (R06602, EC 4.2.99.21). Catalysed by salicylate synthetase: OCU_18710.
- Phylloquinol <=> Phylloquinone. Phylloquinone + NADH + H+ <=> Phylloquinol + NAD+ (R03816, EC 1.6.5.2). Catalysed by NAD(P)H dehydrogenase (quinone): OCU_36720.
- Diacetyl <=> (S)-Acetoin. Diacetyl + NADH + H+ <=> (S)-Acetoin + NAD+ (R09078, EC 1.1.1.304). Catalysed by meso-butanediol dehydrogenase / (S,S)-butanediol dehydrogenase / diacetyl reductase: OCU_00960.
- L-Valine <=> 3-Methyl-2-oxobutanoic acid. L-Valine + Pyruvate <=> 3-Methyl-2-oxobutanoic acid + L-Alanine (R01215, EC 2.6.1.66). Catalysed by alanine-synthesizing transaminase: OCU_46970.
- 2-Oxoglutarate <=> Succinyl-CoA. 2 Reduced ferredoxin + Succinyl-CoA + CO2 + 2 H+ <=> 2 Oxidized ferredoxin + 2-Oxoglutarate + CoA (R01197, EC 1.2.7.11, 1.2.7.3). Catalysed by 2-oxoglutarate/2-oxoacid ferredoxin oxidoreductase subunit alpha: OCU_17980; 2-oxoglutarate/2-oxoacid ferredoxin oxidoreductase subunit beta: OCU_17990.
- 2-Oxoglutarate <=> Succinyl-CoA. 2-Oxoglutarate + CoA + NAD+ <=> Succinyl-CoA + CO2 + NADH + H+ (R08549, EC 1.2.1.105). Catalysed by dihydrolipoyl dehydrogenase: OCU_45540; multifunctional 2-oxoglutarate metabolism enzyme: OCU_12900.
- L-Glutamate <=> 2-Oxoglutarate. 2 L-Glutamate + NADP+ <=> L-Glutamine + 2-Oxoglutarate + NADPH + H+ (R00114, EC 1.4.1.13). Catalysed by glutamate synthase (NADPH) large chain: OCU_01750; glutamate synthase (NADPH) small chain: OCU_01760.
- L-Glutamate <=> L-Glutamyl 5-phosphate. ATP + L-Glutamate <=> ADP + L-Glutamyl 5-phosphate (R00239, EC 2.7.2.11). Catalysed by glutamate 5-kinase: OCU_18120.
- L-Glutamate <=> N-Acetyl-L-glutamate. Acetyl-CoA + L-Glutamate <=> CoA + N-Acetyl-L-glutamate (R00259, EC 2.3.1.1). Catalysed by amino-acid N-acetyltransferase: OCU_34710; glutamate N-acetyltransferase / amino-acid N-acetyltransferase: OCU_29450; N-acetylglutamate synthase: OCU_46000.
- N-Acetyl-L-glutamate <=> N-Acetyl-L-glutamate 5-phosphate. ATP + N-Acetyl-L-glutamate <=> ADP + N-Acetyl-L-glutamate 5-phosphate (R02649, EC 2.7.2.8). Catalysed by acetylglutamate kinase: OCU_29440.
- Uroporphyrinogen I <=> Coproporphyrinogen I. Uroporphyrinogen I <=> Coproporphyrinogen I + 4 CO2 (R04972, EC 4.1.1.37). Catalysed by uroporphyrinogen decarboxylase: OCU_34060.
- Coproporphyrinogen III <=> Coproporphyrin III. Coproporphyrinogen III + 3 Oxygen <=> Coproporphyrin III + 3 Hydrogen peroxide (R04178, EC 1.3.3.15). Catalysed by protoporphyrinogen/coproporphyrinogen III oxidase: OCU_34050.
- Protoporphyrin <=> Magnesium protoporphyrin. ATP + Protoporphyrin + Magnesium cation + H2O <=> ADP + Orthophosphate + Magnesium protoporphyrin + 2 H+ (R03877, EC 6.6.1.1). Catalysed by magnesium chelatase subunit D: OCU_35380; magnesium chelatase subunit I: OCU_09540.
- Heme <=> Heme O. Heme + H2O + trans,trans-Farnesyl diphosphate <=> Heme O + Diphosphate (R07411, EC 2.5.1.141). Catalysed by heme o synthase: OCU_31690.
- Heme O <=> Heme A. Heme O + H2O + 2 Acceptor <=> Heme A + 2 Reduced acceptor (R07412, EC 1.17.99.9). Catalysed by heme a synthase: OCU_31670.
- 3-Phospho-D-glycerate <=> 3-Phospho-D-glyceroyl phosphate. ATP + 3-Phospho-D-glycerate <=> ADP + 3-Phospho-D-glyceroyl phosphate (R01512, EC 2.7.2.3). Catalysed by phosphoglycerate kinase: OCU_31810.
- 3-Phospho-D-glycerate <=> 3-Phosphonooxypyruvate. 3-Phospho-D-glycerate + NAD+ <=> 3-Phosphonooxypyruvate + NADH + H+ (R01513, EC 1.1.1.95). Catalysed by D-3-phosphoglycerate dehydrogenase / 2-oxoglutarate reductase: OCU_19540, OCU_36700, OCU_43050.
- L-Serine <=> Pyruvate. L-Serine <=> Pyruvate + Ammonia (R00220, EC 4.3.1.19). Catalysed by threonine dehydratase: OCU_30520.
- L-Serine <=> O-Phospho-L-serine. O-Phospho-L-serine + H2O <=> L-Serine + Orthophosphate (R00582, EC 3.1.3.3). Catalysed by phosphoserine phosphatase: OCU_37410.
- O-Phospho-L-serine <=> 3-Phosphonooxypyruvate. O-Phospho-L-serine + 2-Oxoglutarate <=> 3-Phosphonooxypyruvate + L-Glutamate (R04173, EC 2.6.1.52). Catalysed by phosphoserine aminotransferase: OCU_08880.
- L-Serine <=> L-Cysteine. L-Serine + Hydrogen sulfide <=> L-Cysteine + H2O (R00891, EC 4.2.1.22). Catalysed by cystathionine beta-synthase: OCU_11050.
- L-Serine <=> L-Cystathionine. L-Serine + L-Homocysteine <=> L-Cystathionine + H2O (R01290, EC 4.2.1.22). Catalysed by cystathionine beta-synthase: OCU_11050.
- L-Cystathionine <=> L-Cysteine. L-Cystathionine + H2O <=> L-Cysteine + Ammonia + 2-Oxobutanoate (R01001, EC 4.4.1.1). Catalysed by cystathionine gamma-lyase: OCU_36940.
- L-Cystathionine <=> L-Homocysteine. L-Cystathionine + H2O <=> L-Homocysteine + Ammonia + Pyruvate (R01286, EC 4.4.1.13). Catalysed by cysteine-S-conjugate beta-lyase: OCU_21190.
- L-Homocysteine <=> L-Methionine. 5-Methyltetrahydrofolate + L-Homocysteine <=> Tetrahydrofolate + L-Methionine (R00946, EC 2.1.1.13). Catalysed by 5-methyltetrahydrofolate--homocysteine methyltransferase: OCU_23690.
- 2-(2'-Methylthio)ethylmalic acid <=> 3-(2'-Methylthio)ethylmalic acid (R08620, EC 4.2.1.170). Catalysed by 3-isopropylmalate/(R)-2-methylmalate dehydratase large subunit: OCU_36620.
- 2-Oxo-5-methylthiopentanoic acid <=> Homomethionine. 2-Oxo-5-methylthiopentanoic acid + L-Amino acid <=> Homomethionine + 2-Oxo acid (R08622, EC 2.6.1.-). Catalysed by branched-chain amino acid aminotransferase: OCU_22500.
- L-Homocysteine <=> L-Methionine. 5-Methyltetrahydropteroyltri-L-glutamate + L-Homocysteine <=> Tetrahydropteroyltri-L-glutamate + L-Methionine (R04405, EC 2.1.1.14). Catalysed by 5-methyltetrahydropteroyltriglutamate--homocysteine methyltransferase: OCU_11640.
- L-Homocysteine <=> L-Methionine. S-Methyl-L-methionine + L-Homocysteine <=> 2 L-Methionine (R11063, EC 2.1.1.10). Catalysed by homocysteine S-methyltransferase: OCU_17950.
- D-Glycerate <=> 2-Phospho-D-glycerate. D-Glycerate + ATP <=> 2-Phospho-D-glycerate + ADP (R08572, EC 2.7.1.165). Catalysed by glycerate 2-kinase: OCU_22550.
- 2-Phospho-D-glycerate <=> Phosphoenolpyruvate. 2-Phospho-D-glycerate <=> Phosphoenolpyruvate + H2O (R00658, EC 4.2.1.11). Catalysed by enolase 1/2/3: OCU_10530.
- 2-Phospho-D-glycerate <=> 3-Phospho-D-glycerate (R01518, EC 5.4.2.11). Catalysed by 2,3-bisphosphoglycerate-dependent phosphoglycerate mutase: OCU_45260.
- Ammonia <=> L-Glutamine. L-Glutamine + H2O <=> L-Glutamate + Ammonia (R00256, EC 3.5.1.2, 6.3.5.5). Catalysed by carbamoyl-phosphate synthase large subunit: OCU_32260; carbamoyl-phosphate synthase small subunit: OCU_32270; phosphoribosylformylglycinamidine synthase subunit PurQ / glutaminase: OCU_06330.
- L-Proline <=> (S)-1-Pyrroline-5-carboxylate. L-Proline + NAD+ <=> (S)-1-Pyrroline-5-carboxylate + NADH + H+ (R01248, EC 1.5.1.2). Catalysed by pyrroline-5-carboxylate reductase: OCU_45180.
- L-Proline <=> (S)-1-Pyrroline-5-carboxylate. L-Proline + NADP+ <=> (S)-1-Pyrroline-5-carboxylate + NADPH + H+ (R01251, EC 1.5.1.2). Catalysed by pyrroline-5-carboxylate reductase: OCU_45180.
- L-Proline <=> (S)-1-Pyrroline-5-carboxylate. L-Proline + Quinone <=> (S)-1-Pyrroline-5-carboxylate + Hydroquinone (R01253, EC 1.5.5.2). Catalysed by proline dehydrogenase: OCU_12360.
- ATP + Glycerol <=> ADP + sn-Glycerol 3-phosphate (R00847, EC 2.7.1.30). Catalysed by glycerol kinase: OCU_03660.
- Links sn-Glycerol 3-phosphate and Glycerol. sn-Glycerol 3-phosphate + H2O <=> Glycerol + Orthophosphate (R00841, EC 3.1.3.21). Catalysed by glycerol-1-phosphatase: OCU_29130.
- Links 1-Acylglycerol and Glycerol. 1-Acylglycerol + H2O <=> Glycerol + Fatty acid (R01351, EC 3.1.1.23). Catalysed by acylglycerol lipase: OCU_49090.
- Links D-Glyceraldehyde and D-Glycerate. D-Glyceraldehyde + NAD+ + H2O <=> D-Glycerate + NADH + H+ (R01752, EC 1.2.1.3). Catalysed by aldehyde dehydrogenase (NAD+): OCU_06090, OCU_08010, OCU_08200, OCU_11780, OCU_12460, OCU_13130, OCU_13910, OCU_14740, OCU_17300, OCU_19220, OCU_33900, OCU_48610, OCU_49670, OCU_50240.
- CDP-diacylglycerol <=> Phosphatidylserine. CDP-diacylglycerol + L-Serine <=> CMP + Phosphatidylserine (R01800, EC 2.7.8.8). Catalysed by CDP-diacylglycerol---serine O-phosphatidyltransferase: OCU_45860.
- Phosphatidylserine <=> Phosphatidylethanolamine. Phosphatidylserine <=> Phosphatidylethanolamine + CO2 (R02055, EC 4.1.1.65). Catalysed by phosphatidylserine decarboxylase: OCU_35790, OCU_45850.
- Phosphatidate <=> CDP-diacylglycerol. CTP + Phosphatidate <=> Diphosphate + CDP-diacylglycerol (R01799, EC 2.7.7.41). Catalysed by phosphatidate cytidylyltransferase: OCU_35650.
- Phosphatidate <=> 1-Acyl-sn-glycerol 3-phosphate. Phosphatidate + CoA <=> 1-Acyl-sn-glycerol 3-phosphate + Acyl-CoA (R02241, EC 2.3.1.51). Catalysed by 1-acyl-sn-glycerol-3-phosphate acyltransferase: OCU_22800.
- 1,2-Diacyl-sn-glycerol <=> Phosphatidate. ATP + 1,2-Diacyl-sn-glycerol <=> ADP + Phosphatidate (R02240, EC 2.7.1.107). Catalysed by diacylglycerol kinase (ATP): OCU_21890.
- Links Triacylglycerol and 1,2-Diacyl-sn-glycerol. Triacylglycerol + CoA <=> 1,2-Diacyl-sn-glycerol + Acyl-CoA (R02251, EC 2.3.1.20). Catalysed by wax synthase / diacylglycerol O-acyltransferase: OCU_03150, OCU_06340, OCU_17690, OCU_28350, OCU_31940, OCU_40480, OCU_48690; diacylglycerol O-acyltransferase / trehalose O-mycolyltransferase / mycolyltransferase Ag85: OCU_02230, OCU_26350, OCU_50060.
- ADP <=> ATP. ATP + NDP <=> ADP + Nucleoside triphosphate (R00331, EC 2.7.4.6). Catalysed by nucleoside-diphosphate kinase: OCU_18070.
- L-Glutamate 5-semialdehyde <=> L-Glutamyl 5-phosphate. L-Glutamate 5-semialdehyde + Orthophosphate + NADP+ <=> L-Glutamyl 5-phosphate + NADPH + H+ (R03313, EC 1.2.1.41). Catalysed by glutamate-5-semialdehyde dehydrogenase: OCU_18220.
- N-Acetyl-L-glutamate 5-semialdehyde <=> N-Acetyl-L-glutamate 5-phosphate. N-Acetyl-L-glutamate 5-semialdehyde + Orthophosphate + NADP+ <=> N-Acetyl-L-glutamate 5-phosphate + NADPH + H+ (R03443, EC 1.2.1.38). Catalysed by N-acetyl-gamma-glutamyl-phosphate reductase: OCU_29460.
- S-Adenosylmethioninamine + Putrescine <=> Spermidine. S-Adenosylmethioninamine + Putrescine <=> 5'-Methylthioadenosine + Spermidine (R01920, EC 2.5.1.16). Catalysed by spermidine synthase: OCU_33080.
- sn-Glycerol 3-phosphate <=> Glycerone phosphate. sn-Glycerol 3-phosphate + NAD+ <=> Glycerone phosphate + NADH + H+ (R00842, EC 1.1.1.94). Catalysed by glycerol-3-phosphate dehydrogenase (NAD(P)+): OCU_36550, OCU_44350.
- sn-Glycerol 3-phosphate <=> Glycerone phosphate. sn-Glycerol 3-phosphate + NADP+ <=> Glycerone phosphate + NADPH + H+ (R00844, EC 1.1.1.94). Catalysed by glycerol-3-phosphate dehydrogenase (NAD(P)+): OCU_36550, OCU_44350.
